Glyoxylate and dicarboxylate metabolism in an organism or community that the file does not name
Subsystem of gapfilled_cpd00042_c0 (C-CoMP-STC/GEM-mit1002), a genome-scale metabolic model of an organism or community that the file does not name. It holds 14 reactions and 15 genes.
The model file names no subsystems; reactions are grouped by the subsystem or pathway that their identifiers have in BiGG, VMH, KEGG or MetaCyc, so a group may be only a fragment of its pathway.

1. (R)-Glycerate:NAD+ oxidoreductase, EC 1.1.1.60
   NAD + Glycerate <-> NADH + H+ + Tartronate semialdehyde  (cytosol)
   Genes: 1897

2. hydroxypyruvate aldose-ketose-isomerase, EC 5.3.1.22
   Hydroxypyruvate <-> Tartronate semialdehyde  (cytosol)
   Genes: 354

3. (R)-Glycerate:NADP+ oxidoreductase, EC 1.1.1.60
   NADP + Glycerate <-> NADPH + H+ + Tartronate semialdehyde  (cytosol)
   Genes: 1897

4. isocitrate glyoxylate-lyase (succinate-forming), EC 4.1.3.1
   Isocitrate <-> Succinate + Glyoxalate  (cytosol)
   Genes: 2733

5. 4-hydroxy-2-oxoglutarate glyoxylate-lyase (pyruvate-forming), EC 4.1.3.16, 4.1.3.42
   4-Hydroxy-2-oxoglutarate <-> Pyruvate + Glyoxalate  (cytosol)
   Genes: (2320 or 2349) and (2320 or 2349)

6. Glycolate:NAD+ oxidoreductase, EC 1.1.1.26, 1.1.1.29, 1.1.99.14
   NAD + Glycolate <-> NADH + Glyoxalate + H+  (cytosol)

7. Glycolate:NADP+ oxidoreductase, EC 1.1.1.26, 1.1.1.79
   NADP + Glycolate <-> NADPH + Glyoxalate + H+  (cytosol)

8. hydrogen-peroxide:hydrogen-peroxide oxidoreductase, EC 1.11.1.21, 1.11.1.6
   2 H2O + O2 -> 2 H2O2  (cytosol)
   Genes: 3418 or 447 or 2381 or 3236 or 2428

9. 10-Formyltetrahydrofolate amidohydrolase, EC 3.5.1.10
   H2O + 10-Formyltetrahydrofolate -> Formate + H+ + Tetrahydrofolate  (cytosol)
   Genes: 387

10. Formate:NAD+ oxidoreductase, EC 1.17.1.9, 1.2.1.2
   NAD + Formate -> NADH + CO2  (cytosol)
   Genes: 1644

11. glycine synthase, EC 1.4.4.2, 1.8.1.4, 2.1.2.10
   NAD + Glycine + Tetrahydrofolate <-> NADH + CO2 + NH3 + 5-10-Methylenetetrahydrofolate  (cytosol)

12. L-Glutamate:ferredoxin oxidoreductase (transaminating), EC 1.4.7.1
   2 L-Glutamate + 2 Oxidizedferredoxin <-> 2-Oxoglutarate + L-Glutamine + 2 H+ + 2 Reducedferredoxin  (cytosol)
   Genes: 2045

13. 2-Phosphoglycolate phosphohydrolase, EC 3.1.3.18
   H2O + 2-Phosphoglycolate -> Phosphate + Glycolate  (cytosol)
   Genes: 2146 or 1657

14. glycolaldehyde:NAD+ oxidoreductase, EC 1.2.1.21
   H2O + NAD + Glycolaldehyde -> NADH + 2 H+ + Glycolate  (cytosol)

Genes: 1897, 2733, 354, 3418, 447, 2381, 3236, 2428, 2320, 2349, 387, 2045, 1644, 2146, 1657